Methionine and cysteine metabolism in Arcobacter butzleri RM4018
Subsystem of AGORA2 Arcobacter butzleri RM4018, a genome-scale metabolic model of Arcobacter butzleri RM4018, version 2.01. It holds 22 reactions and 23 genes.

reaction | equation | compartment | EC | gene rule | PMID
Methyltransferase | 5 Methyltetrahydropteroyltri L glutamate + S-Adenosyl-L-homocysteine + H+ <-> S-Adenosyl-L-methionine + Tetrahydropteroyltri L glutamate | cytosol | 2.1.1.- | g.1095.peg.1766 | -
Adenosylhomocysteinase | S-Adenosyl-L-homocysteine + H2O <-> Adenosine + L-homocysteine | cytosol | 3.3.1.1 | g.1095.peg.1013 or g.1095.peg.1442 | -
O-Acetyl-L-homoserine acetate-lyase | O-Acetyl-L-homoserine + Reduced thioredoxin + thiosulfate(2-) <-> Acetate + H+ + L-homocysteine + Sulfite + Oxidized thioredoxin | cytosol | 2.5.1.49 | 367737.4.peg.2109 | -
cysteine synthase (Thiosulfate) | O-Acetyl-L-serine + Reduced thioredoxin + thiosulfate(2-) <-> Acetate + L-cysteine + H+ + Sulfite + Oxidized thioredoxin | cytosol | 2.5.1.47 | 367737.4.peg.2111 or 367737.4.peg.2236 | -
Cysteine Desulfhydrase | L-cysteine + H2O -> Hydrogen sulfide + Ammonium + Pyruvate | cytosol | 4.4.1.1 | g.1095.peg.998 or g.1095.peg.1394 | -
cysteine synthase | O-Acetyl-L-serine + Hydrogen sulfide -> Acetate + L-cysteine + H+ | cytosol | 2.5.1.47 | 367737.6.2114_5.peg or 367737.6.2239_5.peg | -
O-Acetyl-L-homoserine succinate-lyase (adding cysteine) | O-Acetyl-L-homoserine + L-cysteine -> Acetate + L-cystathionine + H+ | cytosol | 2.5.1.48 | 367737.6.1697.peg | -
Cystathionine G-Lyase | L-cystathionine + H2O -> 2-Oxobutanoate + L-cysteine + Ammonium | cytosol | 4.4.1.1 | g.1095.peg.998 | -
O-succinylhomoserine lyase reversible | L-cysteine + O-Succinyl-L-homoserine <-> L-cystathionine + H+ + Succinate | cytosol | 4.2.99.9 | 367737.4.peg.1697 | -
O-succinylhomoserine lyase (H2S), irreversible | Hydrogen sulfide + O-Succinyl-L-homoserine -> H+ + L-homocysteine + Succinate | cytosol | 4.2.99.9 | 367737.4.peg.1697 | -
Cystathionine Beta-Synthase | L-homocysteine + L-serine -> L-cystathionine + H2O | cytosol | 4.2.1.22 | 367737.6.2114_5.peg or 367737.6.2239_5.peg | -
Methionine Synthase | 5-Methyltetrahydrofolate + L-homocysteine -> H+ + L-methionine + 5,6,7,8-Tetrahydrofolate | cytosol | 2.1.1.13 | 367737.6.117.peg | -
Methionine Adenosyltransferase | ATP + H2O + L-methionine -> S-Adenosyl-L-methionine + phosphate + Diphosphate | cytosol | 2.5.1.6 | g.1095.peg.1509 | -
L-methionine-S-oxide reductase, reversible | L-Methionine Sulfoxide + Reduced thioredoxin <-> H2O + L-methionine + Oxidized thioredoxin | cytosol | 1.8.4.13, 1.8.4.14 | g.1095.peg.954 | -
5 methyltetrahydropteroyltriglutamate homocysteine S methyltransferase | 5 Methyltetrahydropteroyltri L glutamate + L-homocysteine -> L-methionine + Tetrahydropteroyltri L glutamate | cytosol | 2.1.1.14 | 367737.6.1975_18.peg | -
homoserine O-trans-acetylase | Acetyl-CoA + L-homoserine <-> O-Acetyl-L-homoserine + CoA | cytosol | 2.3.1.31 | 367737.6.1354.peg | -
3-Mercaptolactate:NAD+ Oxidoreductase | 3-Mercaptolactate + NAD+ <-> H+ + 3-mercaptopyruvate + NADH | cytosol | 1.1.1.27 | g.1095.peg.1364 | -
3-Mercaptopyruvate Sulfurtransferase | hydrogen cyanide + 3-mercaptopyruvate -> H+ + Pyruvate + thiocyanate | cytosol | 2.8.1.2 | g.1095.peg.1979 | -
RE3009C | Phosphoadenosine phosphosulfate + Reduced thioredoxin -> 2 H+ + adenosine 3,5-bismonophosphate(4-) + Sulfite + Oxidized thioredoxin | cytosol | - | g.1095.peg.1495 and g.1095.peg.1495 | -
S-ribosylhomocysteine cleavage enzyme | S-Ribosyl-L-homocysteine -> 4,5-dihydroxy-2,3-pentanedione + L-homocysteine | cytosol | 4.4.1.21 | g.1095.peg.61 | -
Serine acetyltransferase (EC 2.3.1.30) | Acetyl-CoA + L-serine -> O-Acetyl-L-serine + CoA | cytosol | 2.3.1.30 | 367737.6.950_1.peg | -
O-succinylhomoserine lyase (elimination) | H2O + O-Succinyl-L-homoserine -> 2-Oxobutanoate + H+ + Ammonium + Succinate | cytosol | - | g.1095.peg.861 | -